S1SBMLmodel (MolecularBioinformatics/NAD-GSMM): TCA cycle periphery
Organism: Homo sapiens
8 reactions and 9 genes.

1. ME2m (S)-Malate + NADP+ --> Pyruvate + CO2 + NADPH + H+, EC 1.1.1.40
   (S)-Malate + NADP => CO2 + NADPH + Pyruvate  (unknownCompartment2)
   Genes: ME3

2. PCm ATP + Pyruvate + HCO3- --> ADP + Orthophosphate + Oxaloacetate, EC 6.4.1.1
   ATP + HCO3- + Pyruvate => ADP + H + Oxaloacetate + Orthophosphate  (unknownCompartment2)
   Genes: PC

3. PEPCKm GTP + Oxaloacetate --> GDP + Phosphoenolpyruvate + CO2, EC 4.1.1.32
   GTP + Oxaloacetate => CO2 + GDP + Phosphoenolpyruvate  (unknownCompartment2)
   Genes: PCK2

4. r0081 L-Alanine + 2-Oxoglutarate --> Pyruvate + L-Glutamate, EC 2.6.1.2
   2-Oxoglutarate + L-Alanine <=> L-Glutamate + Pyruvate  (unknownCompartment2)
   Genes: GPT2

5. ME1m (S)-malate + NAD+ = pyruvate + CO(2) + NADH., EC 1.1.1.38
   (S)-Malate + NAD => CO2 + NADH + Pyruvate  (unknownCompartment2)
   Genes: ME2

6. NDPK1m ATP + GDP --> ADP + GTP, EC 2.7.4.6
   ATP + GDP <=> ADP + GTP  (unknownCompartment2)
   Genes: NME4

7. NNT MitoCore NADP+ + NADH --> NADPH + NAD+, EC 1.6.1.2
   H [unknownCompartment1] + Proton Motive Force [unknownCompartment1] + NADH [unknownCompartment2] + NADP [unknownCompartment2] => H [unknownCompartment2] + Proton Motive Force [unknownCompartment2] + NAD [unknownCompartment2] + NADPH [unknownCompartment2]
   Genes: NNT

8. ADK1m ATP + AMP --> 2 ADP, EC 2.7.4.3
   AMP + ATP <=> 2 ADP  (unknownCompartment2)
   Genes: AK2 or AK3